Path2Models BMID000000140621: Biotin metabolism
Organism: Azorhizobium caulinodans (strain ATCC 43989 / DSM 5975 / ORS 571)
14 reactions and 21 genes.
The model assigns no subsystems; reactions are grouped by the KEGG pathway of their KEGG reaction, so a group may be only a fragment of its pathway. Arrows are two-way because the pipeline did not curate directions.

reaction | equation | compartment | EC | gene rule | PMID
MNXR48741_i: Biotinyl-5'-AMP:apo-[carboxylase] ligase (AMP-forming) | H(+) + AMP + Holo-[carboxylase] ⇌ biotinyl-5'-AMP + Apo-[carboxylase] | intracellular | 6.3.4.10, 6.3.4.11, 6.3.4.15, 6.3.4.9 | AZC_1682 | -
MNXR934_i: biotin:CoA ligase (AMP-forming) | H(+) + ATP + biotin ⇌ diphosphate(3-) + biotinyl-5'-AMP | intracellular | 6.2.1.11, 6.3.4.10, 6.3.4.11, 6.3.4.15, 6.3.4.9 | AZC_1682 | -
MNXR59220_i: dethiobiotin:sulfur sulfurtransferase | 2 H(+) + dethiobiotin(1-) + 2 S-adenosyl-L-methionine + 2 e(-) + a sulfur acceptor ⇌ biotin + 2 5'-deoxyadenosine + 2 L-methionine zwitterion | intracellular | 2.8.1.6 | AZC_0361 | -
MNXR26768_i: Biotin sulfoxide reductase | H2O + biotin + NADP(+) ⇌ H(+) + biotinate sulfoxide + NADPH | intracellular | 1.-.-.- | AZC_2648 | -
MNXR61368_i: 3-hydroxyglutaryl-[acp]-methyl-ester:NADP+ oxidoreductase | H(+) + NADPH + 3-Ketoglutaryl-[acp] methyl ester ⇌ NADP(+) + 3-Hydroxyglutaryl-[acp] methyl ester | intracellular | 1.1.1.100 | AZC_0732 or AZC_1315 or AZC_2061 or AZC_2269 or AZC_2650 or AZC_3348 or AZC_4313 or AZC_4379 | -
MNXR61369_i: 3-hydroxyglutaryl-[acp]-methyl-ester hydro-lyase | H2O + Enoylglutaryl-[acp] methyl ester ⇌ 3-Hydroxyglutaryl-[acp] methyl ester | intracellular | 4.2.1.59 | AZC_1703 or AZC_2404 | -
MNXR61370_i: glutaryl-[acp]-methyl-ester:NADP+ oxidoreductase | H(+) + NADPH + Enoylglutaryl-[acp] methyl ester ⇌ NADP(+) + Glutaryl-[acp] methyl ester | intracellular | 1.3.1.10 | AZC_1754 or AZC_2769 or AZC_4644 | -
MNXR61371_i: glutaryl-[acp]-methyl-ester:malonyl-[acyl-carrier protein] C-acyltransferase (decarboxylating) | CO(2) + holo-[acyl-carrier protein] + 3-Ketopimeloyl-[acp] methyl ester ⇌ carboxyacetyl-[acyl-carrier protein] + Glutaryl-[acp] methyl ester | intracellular | 2.3.1.179, 2.3.1.41 | AZC_4643 or AZC_2405 or AZC_2406 or AZC_4315 | -
MNXR61367_i: malonyl-[acyl-carrier protein]-methyl-ester:malonyl-[acyl-carrier protein] C-acyltransferase | CO(2) + holo-[acyl-carrier protein] + 3-Ketoglutaryl-[acp] methyl ester ⇌ carboxyacetyl-[acyl-carrier protein] + Malonyl-[acp] methyl ester | intracellular | 2.3.1.179, 2.3.1.41 | AZC_4643 or AZC_2405 or AZC_2406 or AZC_4315 | -
MNXR61372_i: 3-hydroxypimeloyl-[acp]-methyl-ester:NADP+ oxidoreductase | H(+) + NADPH + 3-Ketopimeloyl-[acp] methyl ester ⇌ NADP(+) + 3-Hydroxypimeloyl-[acp] methyl ester | intracellular | 1.1.1.100 | AZC_0732 or AZC_1315 or AZC_2061 or AZC_2269 or AZC_2650 or AZC_3348 or AZC_4313 or AZC_4379 | -
MNXR61373_i: 3-hydroxypimeloyl-[acp]-methyl-ester hydro-lyase | H2O + Enoylpimeloyl-[acp] methyl ester ⇌ 3-Hydroxypimeloyl-[acp] methyl ester | intracellular | 4.2.1.59 | AZC_1703 or AZC_2404 | -
MNXR61374_i: pimelyl-[acyl-carrier protein]-methyl-ester:NADP+ oxidoreductase | H(+) + NADPH + Enoylpimeloyl-[acp] methyl ester ⇌ Pimelyl-[acyl-carrier protein] methyl ester + NADP(+) | intracellular | 1.3.1.10 | AZC_1754 or AZC_2769 or AZC_4644 | -
MNXR700_i: S-Adenosyl-L-methionine:8-amino-7-oxononanoate aminotransferase | 8-amino-7-oxononanoic acid zwitterion + S-adenosyl-L-methionine ⇌ 7,8-diaminononanoate cation + S-adenosyl-4-methylthio-2-oxobutanoate | intracellular | 2.6.1.62 | MetaCyc_GJF3_3178_MONOMER | -
MNXR1455_i: 7,8-Diaminononanoate:carbon-dioxide cyclo-ligase | 3 H(+) + dethiobiotin(1-) + ADP + phosphate ⇌ 7,8-diaminononanoate cation + CO(2) + ATP | intracellular | 6.3.3.3 | MetaCyc_GJF3_3178_MONOMER | -